mergedModel (LewisLabUCSD/celegans_reconciliation): pyrimidine metabolism
Organism: Caenorhabditis elegans
54 reactions and 23 genes.

reaction | equation | compartment | EC | gene rule | PMID
R_NDP7_m: NDP7 m | H2O + UDP -> Phosphate + H+ + UMP | mitochondrion | 3.1.3.2, 3.6.1.5, 3.6.1.6 | apy-1 | -
R_NDP7_c: NDP7 c | H2O + UDP -> Phosphate + H+ + UMP | cytosol | 3.1.3.2, 3.6.1.5, 3.6.1.6 | (mig-23) or (uda-1) | -
R_URIK2_c: GTP:uridine 5'-phosphotransferase | GTP + Uridine <-> H+ + GDP + UMP | cytosol | 2.7.1.48 | - | -
R_OMPDC_c: Orotidine-5'-phosphate decarboxylase | orotidine-5-phosphate + H+ <-> CO2 + UMP | cytosol | 4.1.1.23 | umps-1 | -
R_DCYTD_c: Deoxycytidine deaminase | H2O + Deoxycytidine <-> ammonia + Deoxyuridine | cytosol | 3.5.4.5 | - | -
R_DURIK1_c: DURIK1 c | ATP + Deoxyuridine -> 2 H+ + ADP + dUMP | cytosol | 2.7.1.145, 2.7.1.21 | thk-1 | -
R_RXN909_4_c: dUTP nucleotidohydrolase | H2O + dUTP <-> Diphosphate + dUMP | cytosol | - | hap-1 | -
R_URA_PHOSPH_RXN_c: URA PHOSPH RXN c | Phosphate + Deoxyuridine <-> Uracil + 2-Deoxy-D-ribose 1-phosphate | cytosol | - | - | -
R_PYNP2_c: Uridine phosphorylase | Phosphate + Uridine <-> alpha-D-Ribose 1-phosphate + Uracil | cytosol | - | upp-1 | -
R_CSND_c: Cytosine deaminase | H2O + cytosine <-> ammonia + Uracil | cytosol | 3.5.4.1 | - | -
R_DURAD_c: Dihydropyrimidine dehydrogenase (NADP+) | H+ + Uracil + NADPH -> 5,6-dihydrouracil + NADP+ | cytosol | 1.3.1.2 | dpyd-1 | -
R_DHPM1_c: Dihydropyrimidinase | H2O + 5,6-dihydrouracil <-> N-Carbamoyl-beta-alanine + H+ | cytosol | 3.5.2.2 | (dhp-2) or (dhp-2) or (dhp-1) or (dhp-1) | -
R_UPPN_c: β-ureidopropionase | H2O + N-Carbamoyl-beta-alanine + H+ <-> CO2 + ammonia + Beta-alanine | cytosol | 3.5.1.6 | upb-1 | -
R_RNDR4_c: RNDR4 c | UDP + 2 Reduced thioredoxin -> H2O + dUDP + Oxidized thioredoxin | cytosol | 1.17.4.1 | rnr-1 and rnr-2 | -
R_NDPK6_c: NDPK6 c | ATP + dUDP -> H+ + ADP + dUTP | cytosol | 2.7.4.6 | (R05G6.5) or (F55A3.6) or (ndk-1) or (Y48G8AL.15) | -
R_DUTPDP_c: dUTP pyrophosphatase | H2O + dUTP -> Diphosphate + H+ + dUMP | cytosol | 3.6.1.-, 3.6.1.23, 3.6.1.9 | dut-1 | -
R_DCTPD_c: dCTP deaminase | H2O + dCTP <-> ammonia + dUTP | cytosol | 3.5.4.13 | dut-1 | -
R_RNDR4_m: RNDR4 m | UDP + 2 Reduced thioredoxin -> H2O + dUDP + Oxidized thioredoxin | mitochondrion | 1.17.4.1 | rnr-1 and rnr-2 | -
R_NDPK6_m: NDPK6 m | ATP + dUDP -> H+ + ADP + dUTP | mitochondrion | 2.7.4.6 | (R05G6.5) or (Y48G8AL.15) | -
R_DUTPDP_m: dUTP pyrophosphatase | H2O + dUTP -> Diphosphate + H+ + dUMP | mitochondrion | 3.6.1.-, 3.6.1.23, 3.6.1.9 | dut-1 | -
R_DCTPD_m: dCTP deaminase | H2O + dCTP <-> ammonia + dUTP | mitochondrion | 3.5.4.13 | dut-1 | -
R_RNDR4_n: RNDR4 n | UDP + 2 Reduced thioredoxin -> H2O + dUDP + Oxidized thioredoxin | nucleus | 1.17.4.1 | rnr-1 and rnr-2 | -
R_NDPK6_n: NDPK6 n | ATP + dUDP -> H+ + ADP + dUTP | nucleus | 2.7.4.6 | (R05G6.5) or (ndk-1) or (Y48G8AL.15) | -
R_DUTPDP_n: dUTP pyrophosphatase | H2O + dUTP -> Diphosphate + H+ + dUMP | nucleus | 3.6.1.-, 3.6.1.23, 3.6.1.9 | dut-1 | -
R_DCTPD_n: dCTP deaminase | H2O + dCTP <-> ammonia + dUTP | nucleus | 3.5.4.13 | dut-1 | -
R_NDPK3_n: NDPK3 n | ATP + CDP -> H+ + ADP + CTP | nucleus | 2.7.4.6 | (R05G6.5) or (ndk-1) or (Y48G8AL.15) | -
R_NDPK3_m: NDPK3 m | ATP + CDP -> H+ + ADP + CTP | mitochondrion | 2.7.4.6 | (R05G6.5) or (Y48G8AL.15) | -
R_NDPK3_c: NDPK3 c | ATP + CDP -> H+ + ADP + CTP | cytosol | 2.7.4.6 | (R05G6.5) or (F55A3.6) or (ndk-1) or (Y48G8AL.15) | -
R_RNTR3_c: RNTR3 c | CTP + Electron transfer flavoprotein reduced -> H2O + dCTP + Electron transfer flavoprotein oxidized | cytosol | 1.17.4.2 | - | -
R_ORPT_c: Orotate phosphoribosyltransferase | orotidine-5-phosphate + Diphosphate <-> Orotate + 5-Phospho-alpha-D-ribose 1-diphosphate | cytosol | 2.4.2.10 | (umps-1) or (R12E2.11) | -
R_RXN909_27_m: RXN909 27 m | 2-deoxyribose + ATP -> 2 H+ + ADP + 2-Deoxy-D-ribose 5-phosphate | mitochondrion | - | F07A11.5 | -
R_RXN909_27_c: RXN909 27 c | 2-deoxyribose + ATP -> 2 H+ + ADP + 2-Deoxy-D-ribose 5-phosphate | cytosol | - | F07A11.5 | -
R_CBPS_c: carbamoyl-phosphate synthetase (glutamine-hydrolysing) | H2O + Bicarbonate + L-glutamine + 2 ATP -> Carbamoyl phosphate + Phosphate + 4 H+ + L-glutamate + 2 ADP | cytosol | 6.3.5.5 | pyr-1 | -
R_ASPCT_c: Aspartate carbamoyltransferase | Carbamoyl phosphate + L-aspartate <-> Phosphate + H+ + N-Carbamoyl-L-aspartate | cytosol | 2.1.3.2 | pyr-1 | -
R_DHORTS_c: Dihydroorotase | (S)-dihydroorotate + H2O <-> H+ + N-Carbamoyl-L-aspartate | cytosol | 3.5.2.3 | pyr-1 | -
R_NDPK2_m: NDPK2 m | ATP + UDP -> H+ + ADP + UTP | mitochondrion | 2.7.4.6 | (R05G6.5) or (Y48G8AL.15) | -
R_NDPK2_n: NDPK2 n | ATP + UDP -> H+ + ADP + UTP | nucleus | 2.7.4.6 | (R05G6.5) or (ndk-1) or (Y48G8AL.15) | -
R_NDPK2_c: NDPK2 c | ATP + UDP -> H+ + ADP + UTP | cytosol | 2.7.4.6 | (R05G6.5) or (F55A3.6) or (ndk-1) or (Y48G8AL.15) | -
R_CTPS2_c: CTP synthetase | H2O + L-glutamine + ATP + UTP -> Phosphate + 3 H+ + L-glutamate + ADP + CTP | cytosol | 6.3.4.2 | ctps-1 | -
R_RNTR4_c: RNTR4 c | UTP + Electron transfer flavoprotein reduced -> H2O + dUTP + Electron transfer flavoprotein oxidized | cytosol | 1.17.4.2 | - | -
R_NDPK4_c: NDPK4 c | ATP + dTDP -> H+ + ADP + dTTP | cytosol | 2.7.4.6 | (R05G6.5) or (F55A3.6) or (ndk-1) or (Y48G8AL.15) | -
R_NDPK4_n: NDPK4 n | ATP + dTDP -> H+ + ADP + dTTP | nucleus | 2.7.4.6 | (R05G6.5) or (ndk-1) or (Y48G8AL.15) | -
R_NDPK4_m: NDPK4 m | ATP + dTDP -> H+ + ADP + dTTP | mitochondrion | 2.7.4.6 | (R05G6.5) or (Y48G8AL.15) | -
R_RNDR3_c: RNDR3 c | CDP + 2 Reduced thioredoxin -> H2O + dCDP + Oxidized thioredoxin | cytosol | 1.17.4.1 | rnr-1 and rnr-2 | -
R_RXN909_353_c: RXN909 353 c | ADP + dCDP -> ATP + dCMP | cytosol | - | C29F7.3 | -
R_NDPK7_c: NDPK7 c | ATP + dCDP -> H+ + ADP + dCTP | cytosol | 2.7.4.6 | (R05G6.5) or (F55A3.6) or (ndk-1) or (Y48G8AL.15) | -
R_RNDR3_m: RNDR3 m | CDP + 2 Reduced thioredoxin -> H2O + dCDP + Oxidized thioredoxin | mitochondrion | 1.17.4.1 | rnr-1 and rnr-2 | -
R_NDPK7_m: NDPK7 m | ATP + dCDP -> H+ + ADP + dCTP | mitochondrion | 2.7.4.6 | (R05G6.5) or (Y48G8AL.15) | -
R_RNDR3_n: RNDR3 n | CDP + 2 Reduced thioredoxin -> H2O + dCDP + Oxidized thioredoxin | nucleus | 1.17.4.1 | rnr-1 and rnr-2 | -
R_RXN909_353_n: RXN909 353 n | ADP + dCDP -> ATP + dCMP | nucleus | - | C29F7.3 | -
R_NDPK7_n: NDPK7 n | ATP + dCDP -> H+ + ADP + dCTP | nucleus | 2.7.4.6 | (R05G6.5) or (ndk-1) or (Y48G8AL.15) | -
R_CYTDK2_c: CYTDK2 c | GTP + Cytidine <-> H+ + GDP + CMP | cytosol | 2.7.1.213, 2.7.1.48 | - | -
R_RIBONUCLEOSIDE_DIP_REDUCTII_RXN_c: RIBONUCLEOSIDE DIP REDUCTII RXN c | CDP + oxidized NrdH glutaredoxin-like protein -> H2O + dCDP + reduced NrdH glutaredoxin-like protein | cytosol | - | - | -
R_RXN0_722_c: RXN0 722 c | UDP + reduced NrdH glutaredoxin-like protein -> H2O + dUDP + oxidized NrdH glutaredoxin-like protein | cytosol | - | - | -

Genes: apy-1, mig-23, uda-1, ctps-1, hap-1, upp-1, dhp-2, dhp-1, dut-1, rnr-1, rnr-2, C29F7.3, R05G6.5, ndk-1, Y48G8AL.15, F55A3.6, umps-1, R12E2.11, upb-1, F07A11.5, thk-1, pyr-1, dpyd-1